# Biosynthesis of nucleotide sugars - Streptomyces lincolnensis
KEGG pathway sls01250
Organism: Streptomyces lincolnensis (Prokaryotes > Bacteria > Actinomycetota > Streptomyces)
Genes are placed on KEGG's reference pathway by orthology. The organism may not use every step.
Class: Pathway map

UDP-MurNAc biosynthesis, Fru-6P => UDP-MurNAc (module M00995, complete in this genome):
1. D-Fructose 6-phosphate => D-Glucosamine 6-phosphate. L-Glutamine + D-Fructose 6-phosphate <=> L-Glutamate + D-Glucosamine 6-phosphate (R00768, EC 2.6.1.16). Catalysed by glutamine---fructose-6-phosphate transaminase (isomerizing): SLINC_3212, SLINC_5078.
2. D-Glucosamine 6-phosphate => alpha-D-Glucosamine 1-phosphate. alpha-D-Glucosamine 1-phosphate <=> D-Glucosamine 6-phosphate (R02060, EC 5.4.2.10). Catalysed by phosphoglucosamine mutase: SLINC_5075.
3. alpha-D-Glucosamine 1-phosphate => N-Acetyl-alpha-D-glucosamine 1-phosphate. Acetyl-CoA + alpha-D-Glucosamine 1-phosphate <=> CoA + N-Acetyl-alpha-D-glucosamine 1-phosphate (R05332, EC 2.3.1.157). Catalysed by bifunctional UDP-N-acetylglucosamine pyrophosphorylase / glucosamine-1-phosphate N-acetyltransferase: SLINC_3543.
4. N-Acetyl-alpha-D-glucosamine 1-phosphate => UDP-N-acetyl-alpha-D-glucosamine. UTP + N-Acetyl-alpha-D-glucosamine 1-phosphate <=> Diphosphate + UDP-N-acetyl-alpha-D-glucosamine (R00416, EC 2.7.7.23). Catalysed by bifunctional UDP-N-acetylglucosamine pyrophosphorylase / glucosamine-1-phosphate N-acetyltransferase: SLINC_3543.
5. UDP-N-acetyl-alpha-D-glucosamine => UDP-N-acetyl-3-(1-carboxyvinyl)-D-glucosamine. Phosphoenolpyruvate + UDP-N-acetyl-alpha-D-glucosamine <=> UDP-N-acetyl-3-(1-carboxyvinyl)-D-glucosamine + Orthophosphate (R00660, EC 2.5.1.7). Catalysed by UDP-N-acetylglucosamine 1-carboxyvinyltransferase: SLINC_3355, SLINC_4545, SLINC_6371.
6. UDP-N-acetyl-3-(1-carboxyvinyl)-D-glucosamine => UDP-N-acetylmuramate. UDP-N-acetylmuramate + NAD+ <=> UDP-N-acetyl-3-(1-carboxyvinyl)-D-glucosamine + NADH + H+ (R03191, EC 1.3.1.98). Catalysed by UDP-N-acetylmuramate dehydrogenase: SLINC_5012. Alternatively: UDP-N-acetylmuramate + NADP+ <=> UDP-N-acetyl-3-(1-carboxyvinyl)-D-glucosamine + NADPH + H+ (R03192, EC 1.3.1.98). Catalysed by UDP-N-acetylmuramate dehydrogenase: SLINC_5012.

UDP-Glc biosynthesis, Glc => UDP-Glc (module M00549, complete in this genome):
1. alpha-D-Glucose => alpha-D-Glucose 6-phosphate. ATP + alpha-D-Glucose <=> ADP + alpha-D-Glucose 6-phosphate (R01786, EC 2.7.1.2). Catalysed by glucokinase: SLINC_1150, SLINC_2457, SLINC_3867, SLINC_6516, SLINC_6794. Alternatively: Polyphosphate + alpha-D-Glucose <=> Polyphosphate + alpha-D-Glucose 6-phosphate (R02189, EC 2.7.1.63). Catalysed by polyphosphate glucokinase: SLINC_5441.
2. alpha-D-Glucose 6-phosphate => D-Glucose 1-phosphate. D-Glucose 1-phosphate <=> alpha-D-Glucose 6-phosphate (R00959, EC 5.4.2.2). Catalysed by phosphoglucomutase: SLINC_8064.
3. D-Glucose 1-phosphate => UDP-glucose. UTP + D-Glucose 1-phosphate <=> Diphosphate + UDP-glucose (R00289, EC 2.7.7.9). Catalysed by UTP--glucose-1-phosphate uridylyltransferase: SLINC_1504, SLINC_3614, SLINC_7534.

dTDP-L-Rha biosynthesis, Glc-1P => dTDP-L-Rha (module M00793, complete in this genome):
1. D-Glucose 1-phosphate => dTDP-glucose. dTTP + D-Glucose 1-phosphate <=> Diphosphate + dTDP-glucose (R02328, EC 2.7.7.24). Catalysed by glucose-1-phosphate thymidylyltransferase: SLINC_2999, SLINC_7748.
2. dTDP-glucose => dTDP-4-oxo-6-deoxy-D-glucose. dTDP-glucose <=> dTDP-4-oxo-6-deoxy-D-glucose + H2O (R06513, EC 4.2.1.46). Catalysed by dTDP-glucose 4,6-dehydratase: SLINC_0555, SLINC_2998, SLINC_7749.
3. dTDP-4-oxo-6-deoxy-D-glucose <=> dTDP-4-dehydro-beta-L-rhamnose (R06514, EC 5.1.3.13). Catalysed by dTDP-4-dehydrorhamnose 3,5-epimerase: SLINC_2995, SLINC_8158.
4. dTDP-4-dehydro-beta-L-rhamnose => dTDP-L-rhamnose. dTDP-L-rhamnose + NADP+ <=> dTDP-4-dehydro-beta-L-rhamnose + NADPH + H+ (R02777, EC 1.1.1.133). Catalysed by dTDP-4-dehydrorhamnose reductase: SLINC_2997.

GDP-Man biosynthesis, Fru-6P => GDP-Man (module M01000, complete in this genome):
1. D-Fructose 6-phosphate <=> D-Mannose 6-phosphate. D-Mannose 6-phosphate <=> D-Fructose 6-phosphate (R00772, EC 5.3.1.8). Catalysed by mannose-6-phosphate isomerase: SLINC_3431.
2. D-Mannose 6-phosphate <=> D-Mannose 1-phosphate (R01818, EC 5.4.2.8). Catalysed by phosphomannomutase: SLINC_3434, SLINC_5300; mannose-1-phosphate guanylyltransferase / phosphomannomutase: SLINC_1569.
3. D-Mannose 1-phosphate => GDP-mannose. GTP + D-Mannose 1-phosphate <=> Diphosphate + GDP-mannose (R00885, EC 2.7.7.13). Catalysed by mannose-1-phosphate guanylyltransferase: SLINC_3444; mannose-1-phosphate guanylyltransferase / phosphomannomutase: SLINC_1569.

UDP-Gal biosynthesis, Gal => UDP-Gal (module M00554, complete in this genome):
1. alpha-D-Galactose => alpha-D-Galactose 1-phosphate. ATP + alpha-D-Galactose <=> ADP + alpha-D-Galactose 1-phosphate (R01092, EC 2.7.1.6). Catalysed by galactokinase: SLINC_3563.
2. alpha-D-Galactose 1-phosphate => UDP-alpha-D-galactose. UDP-glucose + alpha-D-Galactose 1-phosphate <=> D-Glucose 1-phosphate + UDP-alpha-D-galactose (R00955, EC 2.7.7.12). Catalysed by UDPglucose--hexose-1-phosphate uridylyltransferase: SLINC_3565.

GDP-DDmanHep biosynthesis, sedoheptulose-7P => GDP-DDmanHep (module M01028, partly present):
1. Sedoheptulose 7-phosphate <=> D-glycero-alpha-D-manno-Heptose 7-phosphate (R09769, EC 5.3.1.28). Catalysed by D-sedoheptulose 7-phosphate isomerase: SLINC_0246.
2. D-glycero-alpha-D-manno-Heptose 7-phosphate => D-glycero-alpha-D-manno-Heptose 1,7-bisphosphate. D-glycero-alpha-D-manno-Heptose 7-phosphate + ATP <=> D-glycero-alpha-D-manno-Heptose 1,7-bisphosphate + ADP (R09770, EC 2.7.1.168). Catalysed by D-glycero-alpha-D-manno-heptose-7-phosphate kinase: SLINC_0247.
3. D-glycero-alpha-D-manno-Heptose 1,7-bisphosphate => D-glycero-alpha-D-manno-Heptose 1-phosphate. D-glycero-alpha-D-manno-Heptose 1,7-bisphosphate + H2O <=> D-glycero-alpha-D-manno-Heptose 1-phosphate + Orthophosphate (R09771, EC 3.1.3.83). Catalysed by D-glycero-D-manno-heptose 1,7-bisphosphate phosphatase: SLINC_0243, SLINC_6687.
4. D-glycero-alpha-D-manno-Heptose 1-phosphate => GDP-D-glycero-alpha-D-manno-heptose. Reaction R09772. No gene is listed for this step.

Further reactions:
N-Acetyl-D-mannosamine 6-phosphate => N-Acetylneuraminate 9-phosphate. N-Acetylneuraminate 9-phosphate + Orthophosphate <=> N-Acetyl-D-mannosamine 6-phosphate + Phosphoenolpyruvate + H2O (R04435, EC 2.5.1.56). Catalysed by N-acetylneuraminate synthase: SLINC_5269.
Sedoheptulose 7-phosphate <=> D-glycero-beta-D-manno-Heptose 7-phosphate (R05645, EC 5.3.1.28). Catalysed by D-sedoheptulose 7-phosphate isomerase: SLINC_0246.
D-glycero-beta-D-manno-Heptose 1,7-bisphosphate => D-glycero-beta-D-manno-Heptose 1-phosphate. D-glycero-beta-D-manno-Heptose 1,7-bisphosphate + H2O <=> D-glycero-beta-D-manno-Heptose 1-phosphate + Orthophosphate (R05647, EC 3.1.3.82). Catalysed by D-glycero-D-manno-heptose 1,7-bisphosphate phosphatase: SLINC_0243, SLINC_6687.
dTDP-3,4-dioxo-2,6-dideoxy-D-glucose => dTDP-4-oxo-2,6-dideoxy-D-glucose. dTDP-3,4-dioxo-2,6-dideoxy-D-glucose + NADPH + H+ <=> dTDP-4-oxo-2,6-dideoxy-D-glucose + NADP+ (R05526, EC 1.1.1.384). Catalysed by dTDP-3,4-didehydro-2,6-dideoxy-alpha-D-glucose 3-reductase: SLINC_8305.
D-Glucose 1-phosphate => CDP-glucose. CTP + D-Glucose 1-phosphate <=> Diphosphate + CDP-glucose (R00956, EC 2.7.7.33). Catalysed by glucose-1-phosphate cytidylyltransferase: SLINC_8151.
UDP-N-acetyl-alpha-D-glucosamine => UDP-N-acetyl-2-amino-2-deoxy-D-glucuronate. UDP-N-acetyl-alpha-D-glucosamine + 2 NAD+ + H2O <=> UDP-N-acetyl-2-amino-2-deoxy-D-glucuronate + 2 NADH + 2 H+ (R00421, EC 1.1.1.136). Catalysed by UDP-N-acetyl-D-glucosamine dehydrogenase: SLINC_5138, SLINC_6402.
GDP-4-dehydro-6-deoxy-D-mannose => GDP-4-amino-4,6-dideoxy-alpha-D-mannose. GDP-4-amino-4,6-dideoxy-alpha-D-mannose + 2-Oxoglutarate <=> GDP-4-dehydro-6-deoxy-D-mannose + L-Glutamate (R10460, EC 2.6.1.102). Catalysed by perosamine synthetase: SLINC_8330.
N-Acetyl-D-mannosamine => N-Acetylneuraminate. N-Acetylneuraminate + Orthophosphate <=> N-Acetyl-D-mannosamine + Phosphoenolpyruvate + H2O (R01804, EC 2.5.1.56). Catalysed by N-acetylneuraminate synthase: SLINC_5269.
UDP-glucose => UDP-glucuronate. UDP-glucose + H2O + 2 NAD+ <=> UDP-glucuronate + 2 NADH + 2 H+ (R00286, EC 1.1.1.22). Catalysed by UDPglucose 6-dehydrogenase: SLINC_0244, SLINC_0554, SLINC_3459.
UDP-glucose <=> UDP-alpha-D-galactose (R00291, EC 5.1.3.2). Catalysed by UDP-glucose 4-epimerase: SLINC_0245, SLINC_0553, SLINC_3397, SLINC_3564, SLINC_4827, SLINC_7188, SLINC_8137.
D-Glucose 1-phosphate => ADP-glucose. ATP + D-Glucose 1-phosphate <=> Diphosphate + ADP-glucose (R00948, EC 2.7.7.27). Catalysed by glucose-1-phosphate adenylyltransferase: SLINC_7344.
GDP-mannose => GDP-D-mannuronate. GDP-mannose + H2O + 2 NAD+ <=> GDP-D-mannuronate + 2 NADH + 2 H+ (R00880, EC 1.1.1.132). Catalysed by GDP-mannose 6-dehydrogenase: SLINC_8140.
dTDP-6-deoxy-beta-L-talose <=> dTDP-L-rhamnose (R10279, EC 5.1.3.25). Catalysed by dTDP-L-rhamnose 4-epimerase: SLINC_6497.
alpha-D-Glucose 6-phosphate <=> D-Fructose 6-phosphate (R13199, EC 5.3.1.9). Catalysed by glucose-6-phosphate isomerase: SLINC_2236, SLINC_7061.
D-Fructose => D-Fructose 6-phosphate. ATP + D-Fructose <=> ADP + D-Fructose 6-phosphate (R00760, EC 2.7.1.4). Catalysed by fructokinase: SLINC_2254, SLINC_8117.

Modules complete in this genome:
UDP-Glc biosynthesis, Glc => UDP-Glc (M00549)
UDP-Gal biosynthesis, Gal => UDP-Gal (M00554)
dTDP-L-Rha biosynthesis, Glc-1P => dTDP-L-Rha (M00793)
UDP-GlcNAc biosynthesis, prokaryotes, Fru-6P => UDP-GlcNAc (M00909)
UDP-MurNAc biosynthesis, Fru-6P => UDP-MurNAc (M00995)
GDP-Man biosynthesis, Fru-6P => GDP-Man (M01000)
